Cardiolipin Biosynthesis CL(14:1(11Z)/15:0/15:0/22:1(11Z)) (PW009695)

Organism: Saccharomyces cerevisiae S288C
Source: YMDB

Reactions of these enzymes among the pathway's metabolites
1. CDP-DG(16:0/16:0) + Glycerol 3-phosphate => PGP(16:0/16:0) + hydron + Cytidine monophosphate; enzyme: CDP-diacylglycerol--glycerol-3-phosphate 3-phosphatidyltransferase (PGS1)
2. PGP(16:0/16:0) + water => phosphate + PG(16:0/16:0); enzyme: Phosphatidylglycerophosphatase GEP4, mitochondrial (GEP4)
3. PG(16:0/16:0) + CDP-DG(16:0/16:0) => Cytidine monophosphate + Hydrogen Ion + CL(14:1(11Z)/15:0/15:0/22:1(11Z)); enzyme: Cardiolipin synthase (CRD1)
4. CL(14:1(11Z)/15:0/15:0/22:1(11Z)) => 1-MLCL(0:0/16:0/16:0/16:0); enzyme: Cld1p (N1P9W4)
5. PA(14:1(11Z)/15:0) + Hydrogen Ion + Cytidine triphosphate => Pyrophosphate + CDP-DG(14:1(11Z)/15:0); enzyme: Phosphatidate cytidylyltransferase (CDS1), Phosphatidate cytidylyltransferase, mitochondrial (TAM41)
6. CDP-DG(14:1(11Z)/15:0) + Glycerol 3-phosphate => PGP(16:0/16:0) + Hydrogen Ion + Cytidine monophosphate; enzyme: CDP-diacylglycerol--glycerol-3-phosphate 3-phosphatidyltransferase (PGS1)
7. 2-MLCL(16:0/16:0/16:0/0:0) => CL(14:1(11Z)/15:0/15:0/22:1(11Z)); enzyme: Taz1p (N1NWI7)

Proteins
Probable 1-acyl-sn-glycerol-3-phosphate acyltransferase (SLC1, YDL052C, P33333); Glycerol-3-phosphate O-acyltransferase 1 (GPT1, YBL011W, P32784); Glycerol-3-phosphate O-acyltransferase 2 (GPT2, YKR067W, P36148); Lysophospholipid acyltransferase (ALE1, YOR175C, Q08548); CDP-diacylglycerol--glycerol-3-phosphate 3-phosphatidyltransferase (PGS1, YCL004W, P25578); Phosphatidate cytidylyltransferase (CDS1, YBR029C, P38221); Cardiolipin synthase (CRD1, YDL142C, Q07560); Lipase 5 (TGL5, YOR081C, Q12043); Lipase 4 (TGL4, YKR089C, P36165); Phosphatidylglycerophosphatase GEP4, mitochondrial (GEP4, YHR100C, P38812); Taz1p (N1NWI7); Cld1p (N1P9W4); Mitochondrial distribution and morphology protein 35 (MDM35, YKL053C-A, O60200); Mitochondrial distribution and morphology protein 10 (MDM10, YAL010C, P18409); Maintenance of mitochondrial morphology protein 1 (MMM1, YLL006W, P41800); Mitochondrial distribution and morphology protein 34 (MDM34, YGL219C, P53083); Phosphatidate cytidylyltransferase, mitochondrial (TAM41, YGR046W, P53230); Protein UPS1, mitochondrial (UPS1, YLR193C, Q05776); Lysophosphatidic acid:oleoyl-CoA acyltransferase 1 (LOA1, YPR139C, Q06508); Mitochondrial distribution and morphology protein 12 (MDM12, YOL009C, Q92328)

Metabolites
Coenzyme A; Glycerol 3-phosphate; Pyrophosphate; LPA(16:0/0:0); Cytidine triphosphate; Palmityl-CoA; Dihydroxyacetone phosphate; Cytidine monophosphate; NADPH; NADP; hexadec-2-enoyl-CoA; palmitoyl-CoA; hydron; water; phosphate; PA(16:0/16:1(9Z)); CL(14:1(11Z)/15:0/15:0/22:1(11Z)); 1-MLCL(0:0/16:0/16:0/16:0); 2-MLCL(16:0/16:0/16:0/0:0); CDP-DG(14:1(11Z)/15:0); CDP-DG(16:0/16:0); PA(14:1(11Z)/15:0); PGP(16:0/16:0); PG(16:0/16:0); Glycerone phosphate